Alanine, aspartate and glutamate metabolism in Homo sapiens
Subsystem of blankName (saracardoso/Metabolic_Models), a genome-scale metabolic model of Homo sapiens. It holds 37 reactions and 37 genes.

reaction | equation | compartment | EC | gene rule | PMID
MAR03822 | 1-pyrroline-5-carboxylate + 2 H2O + NAD+ → glutamate + H+ + NADH | mitochondria | 1.5.1.12 | ALDH4A1 | -
MAR03802 | AKG + 2 H+ + NADH + NH3 ⇌ glutamate + H2O + NAD+ | mitochondria | 1.4.1.3 | GLUD1 or GLUD2 | 11254391, 3377777
MAR03827 | AKG + aspartate ⇌ glutamate + OAA | mitochondria | 2.6.1.1 | GOT2 | 3207426, 7499788, 7719646
MAR04109 | AKG + alanine ⇌ glutamate + pyruvate | mitochondria | 2.6.1.2 | GPT2 | 15663181, 2088925, 454616
MAR04693 | 4-aminobutyrate + AKG ⇌ glutamate + succinate semialdehyde | mitochondria | 2.6.1.19 | ABAT | -
MAR04287 | H2O + NADP+ + succinate semialdehyde → 2 H+ + NADPH + succinate | mitochondria | 1.2.1.16 | LDHA | 4066712, 7814412
MAR04285 | H2O + NAD+ + succinate semialdehyde → 2 H+ + NADH + succinate | mitochondria | 1.2.1.24, 1.2.1.16 | ALDH5A1 or KIAA0319 | 3190233, 656447, 7616245, 7814412 Closed in the default model.
Formation of 4-Hydroxy-Butyrate | H+ + NADH + succinate semialdehyde → NAD+ + 4-Hydroxy-Butyrate | mitochondria | 2.3.1.9 | - | 9553943, 3126356
MAR04197 | glutamine + pyruvate → 2-oxoglutaramate + alanine | mitochondria | 2.6.1.15, 2.6.1.63 | AADAT or KYAT3 | 12850267, 1296212, 3003500, 4762917, 4797019, 4822504, 5059882
MAR04115 | 2-oxoglutaramate + H2O → AKG + H+ + NH3 | mitochondria | 3.5.1.3 | NIT2 | 3003502, 319948, 4436326, 5114531, 894284
MAR03804 | AKG + 2 H+ + NADPH + NH3 → glutamate + H2O + NADP+ | mitochondria | 1.4.1.3 | GLUD1 or GLUD2 | 11254391, 3377777 Closed in the default model.
MAR03865 | 3-sulfinoalanine + AKG + H+ → 3-sulfinylpyruvic acid + glutamate | mitochondria | 2.6.1.1, 2.6.1.7 | GOT2 | - Closed in the default model.
MAR06780 | AKG + tyrosine → 4-hydroxyphenylpyruvate + glutamate | mitochondria | 2.6.1.5, 2.6.1.57, 2.6.1.1 | GOT2 or TAT | - Closed in the default model.
MAR03862 | asparagine + H2O → aspartate + H+ + NH3 | mitochondria | 3.4.19.5 | ASRGL1 or ASPG | - Closed in the default model.
MAR08626 | acetyl-CoA + aspartate → CoA + H+ + N-acetyl-L-aspartate | mitochondria | - | ASPNAT | - Closed in the default model.
MAR03870 | GSSG + H+ + NADPH → 2 GSH + NADP+ | mitochondria | 1.8.1.7 | GSR | 10708558, 10781871, 1154381, 12821209, 237922, 3003504, 31912, 4380255, 6170346, 8981046, 9621574
MAR03873 | 2 ATP + CO2 + H2O + NH3 → 2 ADP + carbamoyl-phosphate + 2 H+ + Pi | mitochondria | 6.3.4.16 | CPS1 | 15897806, 175068, 2893372, 3886433, 4347313, 7248316 Closed in the default model.
MAR08654 | 2 ATP + HCO3- + NH3 → 2 ADP + carbamoyl-phosphate + H+ + Pi | mitochondria | 6.3.4.16 | CPS1 | - Closed in the default model.
MAR03892 | glutamine + H2O → glutamate + H+ + NH3 | mitochondria | 3.5.1.2, 3.5.1.38 | GLS | 11015561, 11130979, 17267261, 6704422
MAR04118 | GSSG + H+ + NADPH → 2 GSH + NADP+ | cytosol | 1.8.1.7 | GSR | 10708558, 10781871, 1154381, 12821209, 237922, 3003504, 31912, 4380255, 6170346, 8981046, 9621574
MAR06969 | H2O + N-acetyl-L-asparagine → acetate + asparagine | cytosol | 3.5.1.15 | ASPA or ACY3 | 10837925, 8252036 Closed in the default model.
MAR04172 | asparagine + H2O → aspartate + H+ + NH3 | cytosol | 3.5.1.1, 3.5.1.38 | ASRGL1 or ASPG | 4311065, 4894450 Closed in the default model.
MAR03811 | aspartate + ATP + citrulline → AMP + argininosuccinate + H+ + PPi | cytosol | 6.3.4.5 | ASS1 | 12055339, 518841, 6194510, 650761, 652976, 7776957
MAR03813 | arginine + fumarate ⇌ argininosuccinate | cytosol | 4.3.2.1 | ASL or CRCP | 11092456, 12055339
MAR03829 | AKG + aspartate ⇌ glutamate + OAA | cytosol | 2.6.1.1 | GOT1 or GOT1L1 | 3207426, 7499788, 7719646
MAR03890 | ATP + glutamate + NH3 → ADP + glutamine + Pi | cytosol | 6.3.1.2 | GLUL or LGSN | 11080211, 1356223, 14583610, 16213501, 7595668, 8838581, 9053810 Closed in the default model.
MAR09802 | glutamine + H2O → glutamate + H+ + NH3 | cytosol | 3.5.1.2, 3.5.1.38 | GLS2 | 11015561, 11130979, 17267261, 6704422 Closed in the default model.
MAR04690 | glutamate + H+ → 4-aminobutyrate + CO2 | cytosol | 4.1.1.15 | GAD1 or GAD2 | - Closed in the default model.
MAR06970 | (S)-2-aminobutanoate + AKG ⇌ 2-oxobutyrate + glutamate | cytosol | 2.6.1.2 | GPT | 6820415
MAR03903 | aspartate + ATP + glutamine + H2O → AMP + asparagine + glutamate + H+ + PPi | cytosol | 6.3.5.4 | ASNS | 4216348
MAR04196 | glutamine + pyruvate → 2-oxoglutaramate + alanine | cytosol | 2.6.1.15, 2.6.1.63 | KYAT1 | 12850267, 1296212, 3003500, 4762917, 4797019, 4822504, 5059882
MAR04114 | 2-oxoglutaramate + H2O → AKG + H+ + NH3 | cytosol | 3.5.1.3 | NIT2 | 3003502, 319948, 4436326, 5114531, 894284
MAR03899 | AKG + alanine → glutamate + pyruvate | cytosol | 2.6.1.2 | GPT | 15663181, 2088925, 454616 Closed in the default model.
MAR07642 | D-alanine ⇌ alanine | cytosol | - | PLPBP | -
MAR03831 | aspartate → fumarate + H+ + NH3 | cytosol | 4.3.1.1 | FH | -
MAR07641 | D-aspartate + H2O + O2 → H+ + H2O2 + NH3 + OAA | peroxisome | 1.4.3.1 | DDO | -
MAR08628 | H2O + N-acetyl-L-aspartate → acetate + aspartate | cytosol | 3.5.1.15 | ASPA or ACY3 | - Closed in the default model.

Genes: GLUD1, GLUD2, ASS1, ASL, CRCP, ALDH4A1, GOT2, GOT1, GOT1L1, FH, ASRGL1, ASPG, GSR, CPS1, GLUL, LGSN, GLS, GLS2, GPT, ASNS, GPT2, NIT2, KYAT1, AADAT, KYAT3, LDHA, GAD1, GAD2, ABAT, TAT, ASPA, ACY3, DDO, PLPBP, ASPNAT, ALDH5A1, KIAA0319